EMBL GEMs Bacillus thuringiensis YBT 1518, a genome-scale metabolic model of Bacillus thuringiensis YBT 1518: subsystems with one or two reactions
The model file names no subsystems; reactions are grouped by the subsystem or pathway that their identifiers have in BiGG, VMH, KEGG or MetaCyc, so a group may be only a fragment of its pathway.

Ubiquinone and other terpenoid-quinone biosynthesis
1. 2 succinyl 6 hydroxy 2 4 cyclohexadiene 1 carboxylate synthase (2S6HCCi), EC 2.2.1.9, 2.5.1.64, 4.1.1.71
   2-Oxoglutarate + H+ + Isochorismate → 2-Succinyl-6-hydroxy-2,4-cyclohexadiene-1-carboxylate + CO2 + Pyruvate  (cytosol)
   Genes: WP_023523255.1

Benzoate degradation
1. 3-oxoadipyl-CoA thiolase (3OXCOAT), EC 2.3.1.174
   CoA + 3-Oxoadipyl-CoA → Acetyl-CoA + Succinyl-CoA  (cytosol)
   Genes: WP_000552078.1

Tyrosine metabolism
1. 5 carboxymethyl 2 hydroxymuconate delta isomerase (5CM2HMUDI), EC 5.3.3.10
   5-Carboxymethyl-2-hydroxymuconate → 5-Carboxy-2-oxohept-3-enedioate  (cytosol)
2. 2-hydroxyhepta-2,4-diene-1,7-dioate isomerase (HHDDI)
   2-Hydroxyhepta-2-4-dienedioate ⇌ 2-Oxohept-3-ene-1,7-dioate  (cytosol)
   Genes: WP_003269790.1

Carbohydrate Metabolism
1. Acetolactate decarboxylase (ACLDC), EC 4.1.1.5
   (S)-2-Acetolactate + H+ → CO2 + R Acetoin  (cytosol)
   Genes: WP_000215024.1

Vitamins & Cofactor Biosynthesis
1. [acyl-carrier-protein] phosphodiesterase (ACPpds), EC 3.1.4.14
   Acyl carrier protein + H2O → Apoprotein + H+ + Pantetheine 4'-phosphate  (cytosol)
   Genes: WP_000170028.1 or WP_000246722.1

Propanoate metabolism
1. Acetyl-CoA synthase (propionate) (ACS2), EC 6.2.1.17
   ATP + CoA + Propionate (n-C3:0) → AMP + Propanoyl-CoA + Diphosphate  (cytosol)
   Genes: WP_000806481.1 or WP_000862058.1
2. Propionyl-CoA carboxylase (PPCOAC), EC 6.4.1.3
   ATP + Bicarbonate + Propanoyl-CoA → ADP + H+ + (S)-Methylmalonyl-CoA + Phosphate  (cytosol)
   Genes: WP_000886744.1

Alternate Carbon, Butanediol Metabolism
1. Acetoin dehydrogenase (ACTD2)
   CoA + NAD+ + R Acetoin → Acetaldehyde + Acetyl-CoA + H+ + NADH  (cytosol)
   Genes: (WP_000092829.1 and WP_000581393.1 and WP_000634583.1) or (WP_023522149.1 and WP_023522150.1 and WP_023522151.1 and WP_023522152.1)

Purine metabolism (De novo)
1. Phosphoribosylaminoimidazole carboxylase  ATP dependent (AIRC1)
   5-amino-1-(5-phospho-D-ribosyl)imidazole + ATP + CO2 + H2O → 5-amino-1-(5-phospho-D-ribosyl)imidazole-4-carboxylate + ADP + 2 H+ + Phosphate  (cytosol)
   Genes: WP_000839367.1 and WP_023520905.1

Stickland Reaction
1. D-alanine transaminase (ALATA_D), EC 2.6.1.21
   2-Oxoglutarate + D-Alanine ⇌ D-Glutamate + Pyruvate  (cytosol)
   Genes: WP_075717958.1

Redox Metabolism
1. Aldehyde dehydrogenase  formaldehyde  NAD (ALDD1), EC 1.2.1.46
   Formaldehyde + H2O + NAD+ → Formate + 2 H+ + NADH  (cytosol)
   Genes: WP_000080279.1

Phenylalanine, tyrosine and tryptophan biosynthesis
1. Anthranilate synthase 2 (ANS2), EC 4.1.3.27
   Chorismate + Ammonium → Anthranilate + H+ + H2O + Pyruvate  (cytosol)
   Genes: WP_000636319.1 and WP_080672354.1

Sulfur metabolism
1. Adenosine 5'-phosphosulfate reductase; (APSR), EC 1.8.4.10
   Adenosine 5'-phosphosulfate + Reduced thioredoxin → AMP + 2 H+ + Sulfite + Oxidized thioredoxin  (cytosol)
   Genes: WP_000959018.1
2. Thiosulfate Reductase (TSULR3e), EC 2.8.1.3
   2 Reduced glutathione + Thiosulfate ⇌ Oxidized glutathione + Hydrogen sulfide + Sulfite  (cytosol)

ATP-driven transport
1. L-arginine transport via ABC system (ARGabc), EC 3.6.3.21
   ATP [cytosol] + H2O [cytosol] + L-Arginine [extracellular space] → ADP [cytosol] + L-Arginine [cytosol] + H+ [cytosol] + Phosphate [cytosol]
   Genes: WP_000590203.1 and WP_000737678.1 and WP_001046915.1

ARG transport
1. Arginine/ornithine antiporter (ARGORNt7)
   Ornithine [cytosol] + L-Arginine [extracellular space] ⇌ L-Arginine [cytosol] + Ornithine [extracellular space]
   Genes: WP_000503413.1

Glycine, serine and threonine metabolism
1. Betaine-aldehyde dehydrogenase (BETALDHx), EC 1.2.1.8
   Betaine aldehyde + H2O + NAD+ → Glycine betaine + 2 H+ + NADH  (cytosol)
   Genes: WP_000213616.1
2. Glycine-cleavage complex (GCCa), EC 1.4.4.2
   Glycine + H+ + Lipoylprotein → CO2 + S Aminomethyldihydrolipoylprotein  (cytosol)
   Genes: WP_000795702.1 and WP_000903240.1

Starch and sucrose metabolism
1. Beta-glucoside kinase (BGLK)
   ATP + H2O + Cellobiose → ADP + D-Glucose 6-phosphate + D-Glucose + H+  (cytosol)
   Genes: WP_023520990.1
2. Alpha glucosidase (MALT), EC 3.2.1.20
   H2O + Maltose → 2 D-Glucose  (cytosol)
   Genes: WP_000415171.1 or WP_023520975.1

Aromatic Compound degradation
1. Benzaldehyde dehydrogenase (BZDH), EC 1.2.1.29
   H2O + NAD+ + Benzaldehyde → 2 H+ + NADH + Benzoate  (cytosol)
   Genes: WP_000213616.1
2. VNDH 2 (VNDH_2), EC 1.2.1.64
   H2O + NAD+ + 4-Hydroxybenzaldehyde → 4-Hydroxybenzoate + 2 H+ + NADH  (cytosol)
   Genes: WP_000213616.1

Other Amino Acid Metabolism
1. Choline dehydrogenase (CHOLD), EC 1.1.1.1
   Choline + NAD+ → Betaine aldehyde + H+ + NADH  (cytosol)
2. D amino acid oxidase (DALAOX), EC 1.4.3.3
   D-Alanine + H2O + O2 → Hydrogen peroxide + Ammonium + Pyruvate  (cytosol)
   Genes: WP_000333302.1

Folate biosynthesis
1. Dihydroneopterin aldolase (DHNPA_1)
   Dihydroneopterin → Glycolaldehyde + 2 Amino 4 hydroxy 6 hydroxymethyl 7 8 dihydropteridine  (cytosol)
   Genes: WP_000358070.1
2. Dihydropteroate synthase (DHPS)
   4-Aminobenzoate + 2 Amino 4 hydroxy 6 hydroxymethyl 7 8 dihydropteridine → Dihydropteroate + H2O  (cytosol)
   Genes: WP_078438877.1

UTP/CTP de novo Synthesis
1. DHORD3, EC 1.3.3.1
   (S)-Dihydroorotate + Menaquinone 6 ⇌ Orotate + Menaquinol 6  (cytosol)

Riboflavin metabolism
1. GTP cyclohydrolase II (GTPCII)
   GTP + 3 H2O → Formate + 2 H+ + Diphosphate + 2 5 Diamino 6 hydroxy 4 5 phosphoribosylamino pyrimidine  (cytosol)
   Genes: WP_023522565.1 or WP_023522966.1
2. Diaminohydroxyphosphoribosylaminopyrimidine deaminase (DHPPDA)
   H+ + H2O + 2 5 Diamino 6 hydroxy 4 5 phosphoribosylamino pyrimidine → 5-Amino-6-(5'-phosphoribosylamino)uracil + Ammonium  (cytosol)
   Genes: WP_000131954.1 or WP_023522564.1

Cellulose Metabolism
1. Endoglucanase (beta-1,4 glc) (extracellular) (EGLUCe)
   124 H2O + Celluose (n=500 repeating units, beta-1,4 glc) → 125 Cellulose (n=4 repeating units)  (extracellular space)
   Genes: WP_000825318.1

Fructose and mannose metabolism
1. D Fructose 1 phosphate D glyceraldehyde 3 phosphate lyase (FBA2), EC 4.1.2.13
   D-Fructose 1-phosphate ⇌ Dihydroxyacetone phosphate + D-Glyceraldehyde  (cytosol)
   Genes: WP_000219782.1 or WP_001131856.1
2. Mannose 1 phosphate guanylyltransferase (MAN1PT), EC 2.7.7.13
   GTP + H+ + D-Mannose 1-phosphate → GDP-D-mannose + Diphosphate  (cytosol)
   Genes: WP_023523023.1

Methane metabolism
1. Formate dehydrogenase (FDH), EC 1.2.1.2
   Formate + NAD+ → CO2 + NADH  (cytosol)
   Genes: WP_023522700.1 and WP_023522702.1

Energy Metabolism
1. Quinon:iron(III) oxidoreductase (FERIRDe)
   2 Fe3+ [extracellular space] + Ubiquinol [cytosol] → 2 Fe2+ [extracellular space] + 2 H+ [extracellular space] + Ubiquinone [cytosol]
2. Ferredoxin NADPH linked hydrogenase (HYDFDN2r)
   2 H2 + NADP+ + Ferredoxin (oxidized form 4:2) ⇌ 3 H+ + NADPH + Ferredoxin (reduced form 4:2)  (cytosol)

Photosynthesis
1. Ferredoxin---NADP+ reductase (FNOR), EC 1.18.1.2
   H+ + NADP+ + 2 Reduced ferredoxin ⇌ NADPH + 2 Oxidized ferredoxin  (cytosol)

Respiratory chain
1. FRDO, EC 1.18.1.2
   NADP+ + Reduced ferredoxin ⇌ H+ + NADPH + Oxidized ferredoxin  (cytosol)
2. NADPHQR
   H+ + NADPH + Menaquinone 6 → NADP+ + Menaquinol 6  (cytosol)
   Genes: WP_000789175.1

One carbon pool by folate
1. Glycine cleavage complex (GCCb), EC 2.1.2.10
   5,6,7,8-Tetrahydrofolate + S Aminomethyldihydrolipoylprotein → 5,10-Methylenetetrahydrofolate + Ammonium + Dihydrolipolprotein  (cytosol)
   Genes: WP_000631769.1 or (WP_000026896.1 and WP_000631769.1)

Galactose metabolism
1. Beta-glucuronidase (tryptophanyl) (GLCAASE3)
   H2O + Tryptophanyl-beta-D-glucuronide → D-Glucuronate + H+ + L-Tryptophan  (cytosol)
2. Glucuronosyltransferase (tryptophanyl) (GLCURT)
   L-Tryptophan + UDP-D-glucuronate ⇌ UDP + Tryptophanyl-beta-D-glucuronide  (cytosol)

Putative Transporters
1. D-glucarate transport via proton symport, reversible (GLCRt2r)
   D-Glucarate [extracellular space] + H+ [extracellular space] ⇌ D-Glucarate [cytosol] + H+ [cytosol]
   Genes: WP_080672487.1

Nitrite metabolism
1. Hydroxylamine reductase (HAMR), EC 1.7.99.1
   2 H+ + NADH + Hydroxylamine → H2O + NAD+ + Ammonium  (cytosol)
   Genes: WP_023522599.1

Terpenoid backbone biosynthesis
1. Hydroxymethylglutaryl-CoA lyase (HMGL), EC 4.1.3.4
   Hydroxymethylglutaryl CoA → Acetoacetate + Acetyl-CoA  (cytosol)
   Genes: WP_000775436.1

Central Metabolism
1. Inositol 2-dehydrogenase (INS2D), EC 1.1.1.18
   Myo-Inositol + NAD+ → H+ + NADH + 2-Inosose  (cytosol)
   Genes: WP_023523189.1

Fatty acid elongation
1. B-ketoacyl synthetase (palmitate, n-C16:0) (KAS8), EC 2.3.1.85
   Acetyl-CoA + 20 H+ + 7 Malonyl-CoA + 14 NADPH → 7 CO2 + 8 CoA + 6 H2O + Hexadecanoate (n-C16:0) + 14 NADP+  (cytosol)
   Genes: WP_000412656.1 and WP_000421885.1 and WP_000515913.1 and WP_000911769.1 and WP_023522238.1

Inositol phosphate metabolism
1. Myo Inositol 1 phosphate synthase (MI1PS), EC 5.5.1.4
   D-Glucose 6-phosphate → 1D-myo-Inositol 1-phosphate  (cytosol)

1 2 Propanediol Catabolism
1. Methylmalonate-semialdehyde dehydrogenase (propanol) (MMSAD2), EC 1.2.1.87
   CoA + NAD+ + Propanal ⇌ H+ + NADH + Propanoyl-CoA  (cytosol)
   Genes: WP_000633344.1

Inositol Metabolism
1. Methylmalonate-semialdehyde dehydrogenase (malonic semialdehyde) (MMSAD3), EC 1.2.1.27
   CoA + Malonate semialdehyde + NAD+ → Acetyl-CoA + CO2 + NADH  (cytosol)
   Genes: WP_000633344.1

Wood Ljungadhl Pathway
1. 5,10-methylenetetrahydrofolate reductase (Ferredoxin) Electron bifurcating (MTHFR5)
   H+ + 5,10-Methylenetetrahydrofolate + 2 NADH + Ferredoxin (oxidized form 4:2) ⇌ 5-Methyltetrahydrofolate + 2 NAD+ + Ferredoxin (reduced form 4:2)  (cytosol)

Nicotinate and nicotinamide metabolism
1. NAPRTase (NAPRT), EC 2.4.2.11
   H+ + Nicotinate + 5-Phospho-alpha-D-ribose 1-diphosphate → Nicotinate D-ribonucleotide + Diphosphate  (cytosol)
   Genes: WP_023521029.1

Biomass and maintenance functions
1. Nucleoside-triphosphatase (ATP) (NTP1), EC 3.6.4.9
   ATP + H2O → ADP + H+ + Phosphate  (cytosol)
   Genes: WP_000034701.1 or WP_001079669.1 or WP_001113932.1
2. ATP maintenance requirement (ATPM), EC 3.6.1.15, 3.6.1.3, 3.6.1.5
   ATP + H2O → ADP + H+ + Phosphate  (cytosol)
   Genes: none (spontaneous)

Nitrate Reduction Pathway
1. Nitrite Reductase (hydroxylamine forming) (NTRIR5)
   5 H+ + Nitrite + 2 Ferredoxin (reduced form 4:2) → H2O + 2 Ferredoxin (oxidized form 4:2) + Hydroxylamine  (cytosol)

TCA cycle
1. 2-oxoglutarate synthase (rev) (OOR3r), EC 1.2.7.3
   2-Oxoglutarate + CoA + H+ + Oxidized ferredoxin → CO2 + Succinyl-CoA + Reduced ferredoxin  (cytosol)
   Genes: WP_000190155.1 and WP_000625417.1
2. Pyruvate carboxylase (PC), EC 6.4.1.1
   ATP + Bicarbonate + Pyruvate → ADP + H+ + Oxaloacetate + Phosphate  (cytosol)
   Genes: WP_001987345.1 or WP_023522923.1 or (WP_000486742.1 and WP_001987345.1)

Photorespiration/Glyoxylate Degredation
1. Oxalate decarboxylase (OXADC), EC 4.1.1.2
   H+ + Oxalate → CO2 + Formate  (cytosol)
   Genes: WP_000909986.1 or WP_023521348.1

NAD Metabolism
1. Purine nucleoside phosphorylase (PNP), EC 2.4.2.1
   Phosphate + N Ribosylnicotinamide C11H15N2O5 ⇌ H+ + Nicotinamide + Alpha-D-Ribose 1-phosphate  (cytosol)
   Genes: WP_000110700.1 or WP_001078446.1

Respiration
1. Polyphosphate kinase (PPK2r)
   ATP + Diphosphate → ADP + Inorganic triphosphate  (cytosol)
   Genes: WP_000427319.1 or WP_023522932.1
2. Polyphosphate kinase (PPKr)
   ATP + Phosphate → ADP + Diphosphate  (cytosol)
   Genes: WP_000427319.1

Vitamins and Cofactor Biosynthesis
1. Phosphopantothenate-cysteine ligase (PPNCL), EC 6.3.2.5
   D-4'-Phosphopantothenate + CTP + L-Cysteine → N-((R)-4-Phosphopantothenoyl)-L-cysteine + CDP + H+ + Phosphate  (cytosol)
   Genes: WP_000911748.1 or WP_023522747.1

Starch metabolism
1. Pullulane hydrolysis by alpha-1,6 pullulanase and ? (PULLe)
   399 H2O + Pullulan (n=1200 repeat units, alpha-1,4 and alph-1,6 bounds) → 400 Maltotriose  (extracellular space)
   Genes: WP_023522121.1

Nucleotides
1. Sulfate adenylyltransferase (SADT), EC 2.7.7.4
   ATP + H+ + Sulfate → Adenosine 5'-phosphosulfate + Diphosphate  (cytosol)
   Genes: WP_000108780.1

Glycogen and sucrose metabolism
1. Sucrose-phosphate phosphatase (SPP), EC 3.1.3.24
   H2O + Sucrose 6-phosphate → Phosphate + Sucrose  (cytosol)

Alanine, aspartate and glutamate metabolism
1. Serine-pyruvate aminotransferase (SPTc), EC 2.6.1.51
   Pyruvate + L-Serine ⇌ L-Alanine + Hydroxypyruvate  (cytosol)
   Genes: WP_023521931.1

Oxidoreduction of electron transfer metabolites
1. Succinyl-coA reductase (NADPH) (SSCOARy), EC 1.2.1.76
   H+ + NADPH + Succinyl-CoA ⇌ CoA + NADP+ + Succinic semialdehyde  (cytosol)
   Genes: WP_023520920.1

FUM transport
1. Succinate:fumarate antiporter (SUCFUMt)
   Succinate [cytosol] + Fumarate [extracellular space] ⇌ Fumarate [cytosol] + Succinate [extracellular space]
   Genes: WP_000498704.1

Sulfur Cysteine and methionine metabolism
1. Ferredoxin-sulfite reductase (SULR_syn), EC 1.8.7.1
   8 H+ + Sulfite + 6 Reduced ferredoxin → 3 H2O + Hydrogen sulfide + 6 Oxidized ferredoxin  (cytosol)

Lipopolysaccharide biosynthesis
1. DTDP-4-dehydrorhamnose reductase (TDPDRRr), EC 1.1.1.133
   DTDP-L-rhamnose + NADP+ ⇌ DTDP-4-dehydro-6-deoxy-L-mannose + H+ + NADPH  (cytosol)
   Genes: WP_000664660.1

Cofactor and Prosthetic Group Metabolism
1. Hydrogen peroxide reductase (thioredoxin) (THIORDXi), EC 1.11.1.16
   Hydrogen peroxide + Reduced thioredoxin → 2 H2O + Oxidized thioredoxin  (cytosol)
   Genes: (WP_000633711.1 and WP_000733187.1) or (WP_000633711.1 and WP_002025020.1) or (WP_000658787.1 and WP_000924420.1) or (WP_000924420.1 and WP_023523195.1)

Thiamine metabolism
1. Thiaminase (TMN), EC 3.5.99.2
   H2O + Thiamin → 4-Amino-5-hydroxymethyl-2-methylpyrimidine + 4-Methyl-5-(2-hydroxyethyl)-thiazole + H+  (cytosol)
   Genes: WP_000666826.1 or WP_023522051.1

Tryptophan metabolism
1. Tryptophan transaminase (TRPTA), EC 2.6.1.27
   2-Oxoglutarate + L-Tryptophan ⇌ L-Glutamate + Indolepyruvate  (cytosol)
   Genes: WP_000278778.1 or WP_023522050.1 or WP_023522816.1

Aminosugar metabolism
1. UDP-N-acetyl-D-glucosamine 2-epimerase (Hydrolysis) (UAG2EMA), EC 5.1.3.7
   H2O + UDP-N-acetyl-D-glucosamine → N-Acetyl-D-mannosamine + H+ + UDP  (cytosol)
   Genes: WP_000140121.1 or WP_001227670.1 or WP_023523731.1 or WP_023523732.1